output_orthofinder_from_IAI1 (PaulineGHG/aucomana): C4 photosynthetic carbon assimilation cycle, NADP-ME type
Organism: an organism or community that the file does not name
4 reactions and 4 genes.

1. putative fused malic enzyme oxidoreductase; putative phosphotransacetylase (MALATE-DEHYDROGENASE-NADP+-RXN)
   (S)-malate + NADP+ ⇌ H+ + NADPH + oxaloacetate  (cytosol)
   Genes: EC042_2662

2. putative fused malic enzyme oxidoreductase; putative phosphotransacetylase (MALIC-NADP-RXN)
   (S)-malate + NADP+ → pyruvate + CO2 + NADPH  (cytosol)
   Genes: EC042_2662

3. phosphoenolpyruvate carboxylase (PEPCARBOX-RXN)
   phosphoenolpyruvate + hydrogencarbonate → phosphate + oxaloacetate  (cytosol)
   Genes: EC042_4331

4. carbonic anhydrase (RXN0-5224)
   hydrogencarbonate + H+ ⇌ CO2 + H2O  (cytosol)
   Genes: (EC042_0125) or (EC042_0376)

Genes: EC042_2662, EC042_4331, EC042_0125, EC042_0376